Terpenoid backbone biosynthesis in Sinorhizobium meliloti (strain AK83)
Subsystem of Path2Models BMID000000140734, a genome-scale metabolic model of Sinorhizobium meliloti (strain AK83). It holds 17 reactions and 23 genes.
The model assigns no subsystems; reactions are grouped by the KEGG pathway of their KEGG reaction, so a group may be only a fragment of its pathway. Arrows are two-way because the pipeline did not curate directions.

- CoA + acetoacetyl-CoA(4-) <=> 2 acetyl-CoA(4-) in the intracellular. Acetyl-CoA:acetyl-CoA C-acetyltransferase (EC 2.3.1.16, 2.3.1.9), encoded by Sinme_0177 or Sinme_0593 or Sinme_1596 or Sinme_3259 or Sinme_5985.
- H(+) + pyruvate + D-glyceraldehyde 3-phosphate <=> CO(2) + 1-deoxy-D-xylulose 5-phosphate(2-) in the intracellular. 1-Deoxy-D-xylulose-5-phosphate pyruvate-lyase (carboxylating) (EC 2.2.1.7), encoded by Sinme_0587 or MetaCyc_GJDT_594_MONOMER or MetaCyc_GJDT_1630_MONOMER.
- H(+) + NADPH + 1-deoxy-D-xylulose 5-phosphate(2-) <=> 2-C-methyl-D-erythritol 4-phosphate(2-) + NADP(+) in the intracellular. 1-Deoxy-D-xylulose-5-phosphate isomeroreductase (EC 1.1.1.267), encoded by Sinme_3042 or MetaCyc_GJDT_3095_MONOMER.
- H(+) + diphosphate(3-) + 4-CDP-2-C-methyl-D-erythritol(2-) <=> H(+) + 2-C-methyl-D-erythritol 4-phosphate(2-) + CTP(3-) in the intracellular. CTP: 2-C-Methyl-D-erythritol 4-phosphate cytidylyltransferase (EC 2.7.7.60), encoded by Sinme_1257 or MetaCyc_GJDT_1276_MONOMER.
- Dimethylallyl diphosphate + H2O + NADP(+) <=> H(+) + NADPH + 1-hydroxy-2-methyl-2-(E)-butenyl 4-diphosphate in the intracellular. dimethyallyl diphosphate:NADP+ oxidoreductase (EC 1.17.1.2), encoded by Sinme_0620 or MetaCyc_GJDT_627_MONOMER.
- H(+) + 2-C-methyl-D-erythritol 2,4-cyclic diphosphate(2-) + 2 reduced ferredoxin <=> 2 oxidized ferredoxin + H2O + 1-hydroxy-2-methyl-2-(E)-butenyl 4-diphosphate in the intracellular. (E)-4-hydroxy-3-methylbut-2-en-1-yl-diphosphate:oxidized ferredoxin oxidoreductase (hydrating) (EC 1.17.7.1), encoded by Sinme_3267 or MetaCyc_GJDT_3322_MONOMER.
- Dimethylallyl diphosphate + H2O + NAD(+) <=> H(+) + NADH(2-) + 1-hydroxy-2-methyl-2-(E)-butenyl 4-diphosphate in the intracellular. R08210 (EC 1.17.1.2), encoded by Sinme_0620.
- H2O + NADP(+) + Isopentenyl diphosphate <=> H(+) + NADPH + 1-hydroxy-2-methyl-2-(E)-butenyl 4-diphosphate in the intracellular. isopentenyl-diphosphate:NAD(P)+ oxidoreductase (EC 1.17.1.2), encoded by Sinme_0620 or MetaCyc_GJDT_627_MONOMER.
- H2O + NAD(+) + Isopentenyl diphosphate <=> H(+) + NADH(2-) + 1-hydroxy-2-methyl-2-(E)-butenyl 4-diphosphate in the intracellular. isopentenyl-diphosphate:NAD+ oxidoreductase (EC 1.17.1.2), encoded by Sinme_0620.
- H(+) + 4-CDP-2-C-methyl-D-erythritol 2-phosphate + ADP <=> 4-CDP-2-C-methyl-D-erythritol(2-) + ATP in the intracellular. ATP:4-(Cytidine 5'-diphospho)-2-C-methyl-D-erythritol 2-phosphotransferase (EC 2.7.1.148), encoded by Sinme_0551 or MetaCyc_GJDT_558_MONOMER.
- 4-CDP-2-C-methyl-D-erythritol 2-phosphate <=> 2-C-methyl-D-erythritol 2,4-cyclic diphosphate(2-) + CMP in the intracellular. 2-Phospho-4-(cytidine 5'-diphospho)-2-C-methyl-D-erythritol CMP-lyase (cyclizing) (EC 4.6.1.12), encoded by Sinme_1257 or MetaCyc_GJDT_1276_MONOMER.
- Dimethylallyl diphosphate <=> Isopentenyl diphosphate in the intracellular. Isopentenyl-diphosphate delta3-delta2-isomerase (EC 5.3.3.2), no gene assigned.
- Dimethylallyl diphosphate + Isopentenyl diphosphate <=> Geranyl diphosphate + diphosphate(3-) in the intracellular. GPPSYN-RXN (EC 2.5.1.1, 2.5.1.10, 2.5.1.29), encoded by Sinme_3264.
- Geranyl diphosphate + Isopentenyl diphosphate <=> diphosphate(3-) + Farnesyl diphosphate in the intracellular. Geranyl-diphosphate:isopentenyl-diphosphate geranyltrans-transferase (EC 2.5.1.1, 2.5.1.10, 2.5.1.29), encoded by Sinme_3264.
- Farnesyl diphosphate + 8 Isopentenyl diphosphate <=> 8 diphosphate(3-) + Undecaprenyl diphosphate in the intracellular. (2E,6E)-farnesyl-diphosphate:isopentenyl-diphosphate cistransferase (adding 8 isopentenyl units) (EC 2.5.1.31), encoded by Sinme_1302 or MetaCyc_GJDT_1321_MONOMER.
- Farnesyl diphosphate + 5 Isopentenyl diphosphate <=> 5 diphosphate(3-) + all-trans-Octaprenyl diphosphate in the intracellular. (2E,6E)-farnesyl-diphosphate:isopentenyl-diphosphate farnesyltranstransferase (adding 5 isopentenyl units) (EC 2.5.1.90), encoded by Sinme_0553.
- Farnesyl diphosphate + Isopentenyl diphosphate <=> diphosphate(3-) + Geranylgeranyl diphosphate in the intracellular. trans,trans-Farnesyl-diphosphate:isopentenyl-diphosphate farnesyltranstransferase (EC 2.5.1.29), encoded by MetaCyc_GJDT_3319_MONOMER.

Genes: Sinme_0177, Sinme_0593, Sinme_1596, Sinme_3259, Sinme_5985, Sinme_0587, MetaCyc_GJDT_594_MONOMER, MetaCyc_GJDT_1630_MONOMER, Sinme_3042, MetaCyc_GJDT_3095_MONOMER, Sinme_1257, MetaCyc_GJDT_1276_MONOMER, Sinme_0551, MetaCyc_GJDT_558_MONOMER, Sinme_3267, MetaCyc_GJDT_3322_MONOMER, Sinme_0620, MetaCyc_GJDT_627_MONOMER, Sinme_3264, Sinme_1302, MetaCyc_GJDT_1321_MONOMER, Sinme_0553, MetaCyc_GJDT_3319_MONOMER